One subsystem of Genome-scale model of Yarrowia lipolytica W29 (yhong075-sketch/iyali26_gem), a genome-scale metabolic model of Yarrowia lipolytica: 9 reactions and 8 genes.

1. 2-nonaprenyl-6-methoxy-1,4-benzoquinone methyltransferase, EC 2.1.1.201
   2-nonaprenyl-6-methoxy-1,4-benzoquinone + S-adenosyl-L-methionine -> 2-nonaprenyl-3-methyl-6-methoxy-1,4-benzoquinone + S-adenosyl-L-homocysteine  (mitochondria)
   Genes: YALI1_C25352g [YALI1C25352g]

2. 2-nonaprenyl-3-methyl-6-methoxy-1,4-benzoquinone hydroxylase, EC 1.14.13.253
   NADH + 2-nonaprenyl-3-methyl-6-methoxy-1,4-benzoquinone + oxygen -> H2O + NAD + 3-demethylubiquinone-9  (mitochondria)
   Genes: YALI1_E18269g [YALI1E18269g] and YALI1_F34675g [YALI1F34675g]

3. 3-demethylubiquinone-9 3-O-methyltransferase, EC 2.1.1.64
   S-adenosyl-L-methionine + 3-demethylubiquinone-9 -> ubiquinone-9 + S-adenosyl-L-homocysteine  (mitochondria)
   Genes: YALI1_B20835g [YALI1B20835g]

4. 2-methoxy-6-(all-trans-nonaprenyl)phenol monooxygenase
   2-methoxy-6-(all-trans-nonaprenyl)phenol + oxygen -> H2O + 2-nonaprenyl-6-methoxy-1,4-benzoquinone  (mitochondria)

5. nonaprenyl 4-hydroxybenzoate hydroxylase
   nonaprenyl 4-hydroxybenzoate + 0.5 oxygen -> H+_p+1 + 3-nonaprenyl-4,5-dihydroxybenzoate  (mitochondria)
   Genes: YALI1_A08781g [YALI1A08781g] and YALI1_B20527g [YALI1B20527g]

6. 3-nonaprenyl-4-hydroxy-5-methoxybenzoate decarboxylase
   H+_p+1 + 3-nonaprenyl-4-hydroxy-5-methoxybenzoate -> carbon dioxide + 2-methoxy-6-(all-trans-nonaprenyl)phenol  (mitochondria)
   Genes: COBRAProtein29 [YALI1F34625g]

7. 4-hydroxybenzoate formation, EC 3.1.2.23
   H2O + 4-hydroxybenzoyl-CoA + 4 H+_p+1 -> coenzyme A + 4-hydroxybenzoate  (mitochondria)

8. 4-hydroxybenzoate nonaprenyltransferase, EC 2.5.1.39
   4-hydroxybenzoate + nonaprenyl diphosphate -> diphosphate + nonaprenyl 4-hydroxybenzoate  (mitochondria)
   Genes: YALI1_F08349g [YALI1F08349g]

9. SAM:3-nonaprenyl-4,5-dihydroxybenzoate O-methyltransferase, EC 2.1.1.114
   S-adenosyl-L-methionine + 3-nonaprenyl-4,5-dihydroxybenzoate -> S-adenosyl-L-homocysteine + 3-nonaprenyl-4-hydroxy-5-methoxybenzoate  (mitochondria)
   Genes: YALI1_B20835g [YALI1B20835g]

Subsystem: Ubiquinone and other terpenoid-quinone biosynthesis